Fatty acid synthesis in Mus musculus (part 6 of 6)
Subsystem of Mus musculus (SchroederLabWSU/ecMMU1868-TPS), a genome-scale metabolic model of Mus musculus. It holds 1091 reactions and 60 genes.

927. Long-Chain-Fatty-Acid Coenzyme A Ligase (HMR_2979_EXP_8)
   ATP + CoA + Cerotic Acid => AMP + Hexacosanoyl Coenzyme A + Diphosphate  (endoplasmic_reticulum)
   Genes: Acsl5

928. Long-Chain-Fatty-Acid Coenzyme A Ligase (HMR_2980_EXP_1)
   17Z-Hexacosenoic Acid + ATP + CoA => 17Z-Hexacosenoyl Coenzyme A + AMP + Diphosphate  (endoplasmic_reticulum)
   Genes: Acsl4

929. Long-Chain-Fatty-Acid Coenzyme A Ligase (HMR_2980_EXP_2)
   17Z-Hexacosenoic Acid + ATP + CoA => 17Z-Hexacosenoyl Coenzyme A + AMP + Diphosphate  (endoplasmic_reticulum)
   Genes: Acsbg1

930. Long-Chain-Fatty-Acid Coenzyme A Ligase (HMR_2980_EXP_3)
   17Z-Hexacosenoic Acid + ATP + CoA => 17Z-Hexacosenoyl Coenzyme A + AMP + Diphosphate  (endoplasmic_reticulum)
   Genes: Acsl3

931. Long-Chain-Fatty-Acid Coenzyme A Ligase (HMR_2980_EXP_4)
   17Z-Hexacosenoic Acid + ATP + CoA => 17Z-Hexacosenoyl Coenzyme A + AMP + Diphosphate  (endoplasmic_reticulum)
   Genes: Acsbg2

932. Long-Chain-Fatty-Acid Coenzyme A Ligase (HMR_2980_EXP_5)
   17Z-Hexacosenoic Acid + ATP + CoA => 17Z-Hexacosenoyl Coenzyme A + AMP + Diphosphate  (endoplasmic_reticulum)
   Genes: Slc27a2

933. Long-Chain-Fatty-Acid Coenzyme A Ligase (HMR_2980_EXP_6)
   17Z-Hexacosenoic Acid + ATP + CoA => 17Z-Hexacosenoyl Coenzyme A + AMP + Diphosphate  (endoplasmic_reticulum)
   Genes: Acsl1

934. Long-Chain-Fatty-Acid Coenzyme A Ligase (HMR_2980_EXP_7)
   17Z-Hexacosenoic Acid + ATP + CoA => 17Z-Hexacosenoyl Coenzyme A + AMP + Diphosphate  (endoplasmic_reticulum)
   Genes: Acsl6

935. Long-Chain-Fatty-Acid Coenzyme A Ligase (HMR_2980_EXP_8)
   17Z-Hexacosenoic Acid + ATP + CoA => 17Z-Hexacosenoyl Coenzyme A + AMP + Diphosphate  (endoplasmic_reticulum)
   Genes: Acsl5

936. Long-Chain-Fatty-Acid Coenzyme A Ligase (HMR_2982_EXP_1)
   ATP + CoA + Stearidonic Acid C18:4, N-3 => AMP + Diphosphate + Stearidonoyl Coenzyme A  (endoplasmic_reticulum)
   Genes: Acsl4

937. Long-Chain-Fatty-Acid Coenzyme A Ligase (HMR_2982_EXP_2)
   ATP + CoA + Stearidonic Acid C18:4, N-3 => AMP + Diphosphate + Stearidonoyl Coenzyme A  (endoplasmic_reticulum)
   Genes: Acsbg1

938. Long-Chain-Fatty-Acid Coenzyme A Ligase (HMR_2982_EXP_3)
   ATP + CoA + Stearidonic Acid C18:4, N-3 => AMP + Diphosphate + Stearidonoyl Coenzyme A  (endoplasmic_reticulum)
   Genes: Acsl3

939. Long-Chain-Fatty-Acid Coenzyme A Ligase (HMR_2982_EXP_4)
   ATP + CoA + Stearidonic Acid C18:4, N-3 => AMP + Diphosphate + Stearidonoyl Coenzyme A  (endoplasmic_reticulum)
   Genes: Acsbg2

940. Long-Chain-Fatty-Acid Coenzyme A Ligase (HMR_2982_EXP_5)
   ATP + CoA + Stearidonic Acid C18:4, N-3 => AMP + Diphosphate + Stearidonoyl Coenzyme A  (endoplasmic_reticulum)
   Genes: Slc27a2

941. Long-Chain-Fatty-Acid Coenzyme A Ligase (HMR_2982_EXP_6)
   ATP + CoA + Stearidonic Acid C18:4, N-3 => AMP + Diphosphate + Stearidonoyl Coenzyme A  (endoplasmic_reticulum)
   Genes: Acsl1

942. Long-Chain-Fatty-Acid Coenzyme A Ligase (HMR_2982_EXP_7)
   ATP + CoA + Stearidonic Acid C18:4, N-3 => AMP + Diphosphate + Stearidonoyl Coenzyme A  (endoplasmic_reticulum)
   Genes: Acsl6

943. Long-Chain-Fatty-Acid Coenzyme A Ligase (HMR_2982_EXP_8)
   ATP + CoA + Stearidonic Acid C18:4, N-3 => AMP + Diphosphate + Stearidonoyl Coenzyme A  (endoplasmic_reticulum)
   Genes: Acsl5

944. Long-Chain-Fatty-Acid Coenzyme A Ligase (HMR_2983_EXP_1)
   ATP + CoA + Omega-3-Arachidonic Acid => AMP + (8Z,11Z,14Z,17Z)-Eicosatetraenoyl Coenzyme A + Diphosphate  (endoplasmic_reticulum)
   Genes: Acsl4

945. Long-Chain-Fatty-Acid Coenzyme A Ligase (HMR_2983_EXP_2)
   ATP + CoA + Omega-3-Arachidonic Acid => AMP + (8Z,11Z,14Z,17Z)-Eicosatetraenoyl Coenzyme A + Diphosphate  (endoplasmic_reticulum)
   Genes: Acsbg1

946. Long-Chain-Fatty-Acid Coenzyme A Ligase (HMR_2983_EXP_3)
   ATP + CoA + Omega-3-Arachidonic Acid => AMP + (8Z,11Z,14Z,17Z)-Eicosatetraenoyl Coenzyme A + Diphosphate  (endoplasmic_reticulum)
   Genes: Acsl3

947. Long-Chain-Fatty-Acid Coenzyme A Ligase (HMR_2983_EXP_4)
   ATP + CoA + Omega-3-Arachidonic Acid => AMP + (8Z,11Z,14Z,17Z)-Eicosatetraenoyl Coenzyme A + Diphosphate  (endoplasmic_reticulum)
   Genes: Acsbg2

948. Long-Chain-Fatty-Acid Coenzyme A Ligase (HMR_2983_EXP_5)
   ATP + CoA + Omega-3-Arachidonic Acid => AMP + (8Z,11Z,14Z,17Z)-Eicosatetraenoyl Coenzyme A + Diphosphate  (endoplasmic_reticulum)
   Genes: Slc27a2

949. Long-Chain-Fatty-Acid Coenzyme A Ligase (HMR_2983_EXP_6)
   ATP + CoA + Omega-3-Arachidonic Acid => AMP + (8Z,11Z,14Z,17Z)-Eicosatetraenoyl Coenzyme A + Diphosphate  (endoplasmic_reticulum)
   Genes: Acsl1

950. Long-Chain-Fatty-Acid Coenzyme A Ligase (HMR_2983_EXP_7)
   ATP + CoA + Omega-3-Arachidonic Acid => AMP + (8Z,11Z,14Z,17Z)-Eicosatetraenoyl Coenzyme A + Diphosphate  (endoplasmic_reticulum)
   Genes: Acsl6

951. Long-Chain-Fatty-Acid Coenzyme A Ligase (HMR_2983_EXP_8)
   ATP + CoA + Omega-3-Arachidonic Acid => AMP + (8Z,11Z,14Z,17Z)-Eicosatetraenoyl Coenzyme A + Diphosphate  (endoplasmic_reticulum)
   Genes: Acsl5

952. Long-Chain-Fatty-Acid Coenzyme A Ligase (HMR_2985_EXP_1)
   ATP + Docosapentaenoic Acid + CoA => AMP + Docosa-7,10,13,16,19-All-Cis-Pentaenoyl Coenzyme A + Diphosphate  (endoplasmic_reticulum)
   Genes: Acsl4

953. Long-Chain-Fatty-Acid Coenzyme A Ligase (HMR_2985_EXP_2)
   ATP + Docosapentaenoic Acid + CoA => AMP + Docosa-7,10,13,16,19-All-Cis-Pentaenoyl Coenzyme A + Diphosphate  (endoplasmic_reticulum)
   Genes: Acsbg1

954. Long-Chain-Fatty-Acid Coenzyme A Ligase (HMR_2985_EXP_3)
   ATP + Docosapentaenoic Acid + CoA => AMP + Docosa-7,10,13,16,19-All-Cis-Pentaenoyl Coenzyme A + Diphosphate  (endoplasmic_reticulum)
   Genes: Acsl3

955. Long-Chain-Fatty-Acid Coenzyme A Ligase (HMR_2985_EXP_4)
   ATP + Docosapentaenoic Acid + CoA => AMP + Docosa-7,10,13,16,19-All-Cis-Pentaenoyl Coenzyme A + Diphosphate  (endoplasmic_reticulum)
   Genes: Acsbg2

956. Long-Chain-Fatty-Acid Coenzyme A Ligase (HMR_2985_EXP_5)
   ATP + Docosapentaenoic Acid + CoA => AMP + Docosa-7,10,13,16,19-All-Cis-Pentaenoyl Coenzyme A + Diphosphate  (endoplasmic_reticulum)
   Genes: Slc27a2

957. Long-Chain-Fatty-Acid Coenzyme A Ligase (HMR_2985_EXP_6)
   ATP + Docosapentaenoic Acid + CoA => AMP + Docosa-7,10,13,16,19-All-Cis-Pentaenoyl Coenzyme A + Diphosphate  (endoplasmic_reticulum)
   Genes: Acsl1

958. Long-Chain-Fatty-Acid Coenzyme A Ligase (HMR_2985_EXP_7)
   ATP + Docosapentaenoic Acid + CoA => AMP + Docosa-7,10,13,16,19-All-Cis-Pentaenoyl Coenzyme A + Diphosphate  (endoplasmic_reticulum)
   Genes: Acsl6

959. Long-Chain-Fatty-Acid Coenzyme A Ligase (HMR_2985_EXP_8)
   ATP + Docosapentaenoic Acid + CoA => AMP + Docosa-7,10,13,16,19-All-Cis-Pentaenoyl Coenzyme A + Diphosphate  (endoplasmic_reticulum)
   Genes: Acsl5

960. Long-Chain-Fatty-Acid Coenzyme A Ligase (HMR_2986_EXP_1)
   ATP + CoA + 9Z,12Z,15Z,18Z,21Z-Tetracosapentaenoic Acid => AMP + Diphosphate + (9Z,12Z,15Z,18Z,21Z)-Tetracosapentaenoyl Coenzyme A  (endoplasmic_reticulum)
   Genes: Acsl4

961. Long-Chain-Fatty-Acid Coenzyme A Ligase (HMR_2986_EXP_2)
   ATP + CoA + 9Z,12Z,15Z,18Z,21Z-Tetracosapentaenoic Acid => AMP + Diphosphate + (9Z,12Z,15Z,18Z,21Z)-Tetracosapentaenoyl Coenzyme A  (endoplasmic_reticulum)
   Genes: Acsbg1

962. Long-Chain-Fatty-Acid Coenzyme A Ligase (HMR_2986_EXP_3)
   ATP + CoA + 9Z,12Z,15Z,18Z,21Z-Tetracosapentaenoic Acid => AMP + Diphosphate + (9Z,12Z,15Z,18Z,21Z)-Tetracosapentaenoyl Coenzyme A  (endoplasmic_reticulum)
   Genes: Acsl3

963. Long-Chain-Fatty-Acid Coenzyme A Ligase (HMR_2986_EXP_4)
   ATP + CoA + 9Z,12Z,15Z,18Z,21Z-Tetracosapentaenoic Acid => AMP + Diphosphate + (9Z,12Z,15Z,18Z,21Z)-Tetracosapentaenoyl Coenzyme A  (endoplasmic_reticulum)
   Genes: Acsbg2

964. Long-Chain-Fatty-Acid Coenzyme A Ligase (HMR_2986_EXP_5)
   ATP + CoA + 9Z,12Z,15Z,18Z,21Z-Tetracosapentaenoic Acid => AMP + Diphosphate + (9Z,12Z,15Z,18Z,21Z)-Tetracosapentaenoyl Coenzyme A  (endoplasmic_reticulum)
   Genes: Slc27a2

965. Long-Chain-Fatty-Acid Coenzyme A Ligase (HMR_2986_EXP_6)
   ATP + CoA + 9Z,12Z,15Z,18Z,21Z-Tetracosapentaenoic Acid => AMP + Diphosphate + (9Z,12Z,15Z,18Z,21Z)-Tetracosapentaenoyl Coenzyme A  (endoplasmic_reticulum)
   Genes: Acsl1

966. Long-Chain-Fatty-Acid Coenzyme A Ligase (HMR_2986_EXP_7)
   ATP + CoA + 9Z,12Z,15Z,18Z,21Z-Tetracosapentaenoic Acid => AMP + Diphosphate + (9Z,12Z,15Z,18Z,21Z)-Tetracosapentaenoyl Coenzyme A  (endoplasmic_reticulum)
   Genes: Acsl6

967. Long-Chain-Fatty-Acid Coenzyme A Ligase (HMR_2986_EXP_8)
   ATP + CoA + 9Z,12Z,15Z,18Z,21Z-Tetracosapentaenoic Acid => AMP + Diphosphate + (9Z,12Z,15Z,18Z,21Z)-Tetracosapentaenoyl Coenzyme A  (endoplasmic_reticulum)
   Genes: Acsl5

968. Long-Chain-Fatty-Acid Coenzyme A Ligase (HMR_2988_EXP_1)
   ATP + CoA + Cervonic Acid, C22:6 N-3 => AMP + Cervonyl Coenzyme A + Diphosphate  (endoplasmic_reticulum)
   Genes: Acsl4

969. Long-Chain-Fatty-Acid Coenzyme A Ligase (HMR_2988_EXP_2)
   ATP + CoA + Cervonic Acid, C22:6 N-3 => AMP + Cervonyl Coenzyme A + Diphosphate  (endoplasmic_reticulum)
   Genes: Acsbg1

970. Long-Chain-Fatty-Acid Coenzyme A Ligase (HMR_2988_EXP_3)
   ATP + CoA + Cervonic Acid, C22:6 N-3 => AMP + Cervonyl Coenzyme A + Diphosphate  (endoplasmic_reticulum)
   Genes: Acsl3

971. Long-Chain-Fatty-Acid Coenzyme A Ligase (HMR_2988_EXP_4)
   ATP + CoA + Cervonic Acid, C22:6 N-3 => AMP + Cervonyl Coenzyme A + Diphosphate  (endoplasmic_reticulum)
   Genes: Acsbg2

972. Long-Chain-Fatty-Acid Coenzyme A Ligase (HMR_2988_EXP_5)
   ATP + CoA + Cervonic Acid, C22:6 N-3 => AMP + Cervonyl Coenzyme A + Diphosphate  (endoplasmic_reticulum)
   Genes: Slc27a2

973. Long-Chain-Fatty-Acid Coenzyme A Ligase (HMR_2988_EXP_6)
   ATP + CoA + Cervonic Acid, C22:6 N-3 => AMP + Cervonyl Coenzyme A + Diphosphate  (endoplasmic_reticulum)
   Genes: Acsl1

974. Long-Chain-Fatty-Acid Coenzyme A Ligase (HMR_2988_EXP_7)
   ATP + CoA + Cervonic Acid, C22:6 N-3 => AMP + Cervonyl Coenzyme A + Diphosphate  (endoplasmic_reticulum)
   Genes: Acsl6

975. Long-Chain-Fatty-Acid Coenzyme A Ligase (HMR_2988_EXP_8)
   ATP + CoA + Cervonic Acid, C22:6 N-3 => AMP + Cervonyl Coenzyme A + Diphosphate  (endoplasmic_reticulum)
   Genes: Acsl5

976. Long-Chain-Fatty-Acid Coenzyme A Ligase (HMR_2989_EXP_1)
   11Z,14Z,17Z-Eicosatrienoic Acid + ATP + CoA => 11Z,14Z,17Z-Eicosatrienoyl Coenzyme A + AMP + Diphosphate  (endoplasmic_reticulum)
   Genes: Acsl4

977. Long-Chain-Fatty-Acid Coenzyme A Ligase (HMR_2989_EXP_2)
   11Z,14Z,17Z-Eicosatrienoic Acid + ATP + CoA => 11Z,14Z,17Z-Eicosatrienoyl Coenzyme A + AMP + Diphosphate  (endoplasmic_reticulum)
   Genes: Acsbg1

978. Long-Chain-Fatty-Acid Coenzyme A Ligase (HMR_2989_EXP_3)
   11Z,14Z,17Z-Eicosatrienoic Acid + ATP + CoA => 11Z,14Z,17Z-Eicosatrienoyl Coenzyme A + AMP + Diphosphate  (endoplasmic_reticulum)
   Genes: Acsl3

979. Long-Chain-Fatty-Acid Coenzyme A Ligase (HMR_2989_EXP_4)
   11Z,14Z,17Z-Eicosatrienoic Acid + ATP + CoA => 11Z,14Z,17Z-Eicosatrienoyl Coenzyme A + AMP + Diphosphate  (endoplasmic_reticulum)
   Genes: Acsbg2

980. Long-Chain-Fatty-Acid Coenzyme A Ligase (HMR_2989_EXP_5)
   11Z,14Z,17Z-Eicosatrienoic Acid + ATP + CoA => 11Z,14Z,17Z-Eicosatrienoyl Coenzyme A + AMP + Diphosphate  (endoplasmic_reticulum)
   Genes: Slc27a2

981. Long-Chain-Fatty-Acid Coenzyme A Ligase (HMR_2989_EXP_6)
   11Z,14Z,17Z-Eicosatrienoic Acid + ATP + CoA => 11Z,14Z,17Z-Eicosatrienoyl Coenzyme A + AMP + Diphosphate  (endoplasmic_reticulum)
   Genes: Acsl1

982. Long-Chain-Fatty-Acid Coenzyme A Ligase (HMR_2989_EXP_7)
   11Z,14Z,17Z-Eicosatrienoic Acid + ATP + CoA => 11Z,14Z,17Z-Eicosatrienoyl Coenzyme A + AMP + Diphosphate  (endoplasmic_reticulum)
   Genes: Acsl6

983. Long-Chain-Fatty-Acid Coenzyme A Ligase (HMR_2989_EXP_8)
   11Z,14Z,17Z-Eicosatrienoic Acid + ATP + CoA => 11Z,14Z,17Z-Eicosatrienoyl Coenzyme A + AMP + Diphosphate  (endoplasmic_reticulum)
   Genes: Acsl5

984. Long-Chain-Fatty-Acid Coenzyme A Ligase (HMR_2990_EXP_1)
   13Z,16Z,19Z-Docosatrienoic Acid + ATP + CoA => 13Z,16Z,19Z-Docosatrienoyl Coenzyme A + AMP + Diphosphate  (endoplasmic_reticulum)
   Genes: Acsl4

985. Long-Chain-Fatty-Acid Coenzyme A Ligase (HMR_2990_EXP_2)
   13Z,16Z,19Z-Docosatrienoic Acid + ATP + CoA => 13Z,16Z,19Z-Docosatrienoyl Coenzyme A + AMP + Diphosphate  (endoplasmic_reticulum)
   Genes: Acsbg1

986. Long-Chain-Fatty-Acid Coenzyme A Ligase (HMR_2990_EXP_3)
   13Z,16Z,19Z-Docosatrienoic Acid + ATP + CoA => 13Z,16Z,19Z-Docosatrienoyl Coenzyme A + AMP + Diphosphate  (endoplasmic_reticulum)
   Genes: Acsl3

987. Long-Chain-Fatty-Acid Coenzyme A Ligase (HMR_2990_EXP_4)
   13Z,16Z,19Z-Docosatrienoic Acid + ATP + CoA => 13Z,16Z,19Z-Docosatrienoyl Coenzyme A + AMP + Diphosphate  (endoplasmic_reticulum)
   Genes: Acsbg2

988. Long-Chain-Fatty-Acid Coenzyme A Ligase (HMR_2990_EXP_5)
   13Z,16Z,19Z-Docosatrienoic Acid + ATP + CoA => 13Z,16Z,19Z-Docosatrienoyl Coenzyme A + AMP + Diphosphate  (endoplasmic_reticulum)
   Genes: Slc27a2

989. Long-Chain-Fatty-Acid Coenzyme A Ligase (HMR_2990_EXP_6)
   13Z,16Z,19Z-Docosatrienoic Acid + ATP + CoA => 13Z,16Z,19Z-Docosatrienoyl Coenzyme A + AMP + Diphosphate  (endoplasmic_reticulum)
   Genes: Acsl1

990. Long-Chain-Fatty-Acid Coenzyme A Ligase (HMR_2990_EXP_7)
   13Z,16Z,19Z-Docosatrienoic Acid + ATP + CoA => 13Z,16Z,19Z-Docosatrienoyl Coenzyme A + AMP + Diphosphate  (endoplasmic_reticulum)
   Genes: Acsl6

991. Long-Chain-Fatty-Acid Coenzyme A Ligase (HMR_2990_EXP_8)
   13Z,16Z,19Z-Docosatrienoic Acid + ATP + CoA => 13Z,16Z,19Z-Docosatrienoyl Coenzyme A + AMP + Diphosphate  (endoplasmic_reticulum)
   Genes: Acsl5

992. Long-Chain-Fatty-Acid Coenzyme A Ligase (HMR_2994_EXP_1)
   ATP + CoA + Dihomo-Gamma-Linolenate => AMP + Dihomo-Gamma-Linolenyl Coenzyme A + Diphosphate  (endoplasmic_reticulum)
   Genes: Acsl4

993. Long-Chain-Fatty-Acid Coenzyme A Ligase (HMR_2994_EXP_2)
   ATP + CoA + Dihomo-Gamma-Linolenate => AMP + Dihomo-Gamma-Linolenyl Coenzyme A + Diphosphate  (endoplasmic_reticulum)
   Genes: Acsbg1

994. Long-Chain-Fatty-Acid Coenzyme A Ligase (HMR_2994_EXP_3)
   ATP + CoA + Dihomo-Gamma-Linolenate => AMP + Dihomo-Gamma-Linolenyl Coenzyme A + Diphosphate  (endoplasmic_reticulum)
   Genes: Acsl3

995. Long-Chain-Fatty-Acid Coenzyme A Ligase (HMR_2994_EXP_4)
   ATP + CoA + Dihomo-Gamma-Linolenate => AMP + Dihomo-Gamma-Linolenyl Coenzyme A + Diphosphate  (endoplasmic_reticulum)
   Genes: Acsbg2

996. Long-Chain-Fatty-Acid Coenzyme A Ligase (HMR_2994_EXP_5)
   ATP + CoA + Dihomo-Gamma-Linolenate => AMP + Dihomo-Gamma-Linolenyl Coenzyme A + Diphosphate  (endoplasmic_reticulum)
   Genes: Slc27a2

997. Long-Chain-Fatty-Acid Coenzyme A Ligase (HMR_2994_EXP_6)
   ATP + CoA + Dihomo-Gamma-Linolenate => AMP + Dihomo-Gamma-Linolenyl Coenzyme A + Diphosphate  (endoplasmic_reticulum)
   Genes: Acsl1

998. Long-Chain-Fatty-Acid Coenzyme A Ligase (HMR_2994_EXP_7)
   ATP + CoA + Dihomo-Gamma-Linolenate => AMP + Dihomo-Gamma-Linolenyl Coenzyme A + Diphosphate  (endoplasmic_reticulum)
   Genes: Acsl6

999. Long-Chain-Fatty-Acid Coenzyme A Ligase (HMR_2994_EXP_8)
   ATP + CoA + Dihomo-Gamma-Linolenate => AMP + Dihomo-Gamma-Linolenyl Coenzyme A + Diphosphate  (endoplasmic_reticulum)
   Genes: Acsl5

1000. Long-Chain-Fatty-Acid Coenzyme A Ligase (HMR_2998_EXP_1)
   Adrenic Acid + ATP + CoA => Adrenoyl Coenzyme A + AMP + Diphosphate  (endoplasmic_reticulum)
   Genes: Acsl4

1001. Long-Chain-Fatty-Acid Coenzyme A Ligase (HMR_2998_EXP_2)
   Adrenic Acid + ATP + CoA => Adrenoyl Coenzyme A + AMP + Diphosphate  (endoplasmic_reticulum)
   Genes: Acsbg1

1002. Long-Chain-Fatty-Acid Coenzyme A Ligase (HMR_2998_EXP_3)
   Adrenic Acid + ATP + CoA => Adrenoyl Coenzyme A + AMP + Diphosphate  (endoplasmic_reticulum)
   Genes: Acsl3

1003. Long-Chain-Fatty-Acid Coenzyme A Ligase (HMR_2998_EXP_4)
   Adrenic Acid + ATP + CoA => Adrenoyl Coenzyme A + AMP + Diphosphate  (endoplasmic_reticulum)
   Genes: Acsbg2

1004. Long-Chain-Fatty-Acid Coenzyme A Ligase (HMR_2998_EXP_5)
   Adrenic Acid + ATP + CoA => Adrenoyl Coenzyme A + AMP + Diphosphate  (endoplasmic_reticulum)
   Genes: Slc27a2

1005. Long-Chain-Fatty-Acid Coenzyme A Ligase (HMR_2998_EXP_6)
   Adrenic Acid + ATP + CoA => Adrenoyl Coenzyme A + AMP + Diphosphate  (endoplasmic_reticulum)
   Genes: Acsl1

1006. Long-Chain-Fatty-Acid Coenzyme A Ligase (HMR_2998_EXP_7)
   Adrenic Acid + ATP + CoA => Adrenoyl Coenzyme A + AMP + Diphosphate  (endoplasmic_reticulum)
   Genes: Acsl6

1007. Long-Chain-Fatty-Acid Coenzyme A Ligase (HMR_2998_EXP_8)
   Adrenic Acid + ATP + CoA => Adrenoyl Coenzyme A + AMP + Diphosphate  (endoplasmic_reticulum)
   Genes: Acsl5

1008. Long-Chain-Fatty-Acid Coenzyme A Ligase (HMR_2999_EXP_1)
   ATP + CoA + 9Z,12Z,15Z,18Z-Tetracosatetraenoic Acid => AMP + Diphosphate + (9Z,12Z,15Z,18Z)-Tetracosatetraenoyl Coenzyme A  (endoplasmic_reticulum)
   Genes: Acsl4

1009. Long-Chain-Fatty-Acid Coenzyme A Ligase (HMR_2999_EXP_2)
   ATP + CoA + 9Z,12Z,15Z,18Z-Tetracosatetraenoic Acid => AMP + Diphosphate + (9Z,12Z,15Z,18Z)-Tetracosatetraenoyl Coenzyme A  (endoplasmic_reticulum)
   Genes: Acsbg1

1010. Long-Chain-Fatty-Acid Coenzyme A Ligase (HMR_2999_EXP_3)
   ATP + CoA + 9Z,12Z,15Z,18Z-Tetracosatetraenoic Acid => AMP + Diphosphate + (9Z,12Z,15Z,18Z)-Tetracosatetraenoyl Coenzyme A  (endoplasmic_reticulum)
   Genes: Acsl3

1011. Long-Chain-Fatty-Acid Coenzyme A Ligase (HMR_2999_EXP_4)
   ATP + CoA + 9Z,12Z,15Z,18Z-Tetracosatetraenoic Acid => AMP + Diphosphate + (9Z,12Z,15Z,18Z)-Tetracosatetraenoyl Coenzyme A  (endoplasmic_reticulum)
   Genes: Acsbg2

1012. Long-Chain-Fatty-Acid Coenzyme A Ligase (HMR_2999_EXP_5)
   ATP + CoA + 9Z,12Z,15Z,18Z-Tetracosatetraenoic Acid => AMP + Diphosphate + (9Z,12Z,15Z,18Z)-Tetracosatetraenoyl Coenzyme A  (endoplasmic_reticulum)
   Genes: Slc27a2

1013. Long-Chain-Fatty-Acid Coenzyme A Ligase (HMR_2999_EXP_6)
   ATP + CoA + 9Z,12Z,15Z,18Z-Tetracosatetraenoic Acid => AMP + Diphosphate + (9Z,12Z,15Z,18Z)-Tetracosatetraenoyl Coenzyme A  (endoplasmic_reticulum)
   Genes: Acsl1

1014. Long-Chain-Fatty-Acid Coenzyme A Ligase (HMR_2999_EXP_7)
   ATP + CoA + 9Z,12Z,15Z,18Z-Tetracosatetraenoic Acid => AMP + Diphosphate + (9Z,12Z,15Z,18Z)-Tetracosatetraenoyl Coenzyme A  (endoplasmic_reticulum)
   Genes: Acsl6

1015. Long-Chain-Fatty-Acid Coenzyme A Ligase (HMR_2999_EXP_8)
   ATP + CoA + 9Z,12Z,15Z,18Z-Tetracosatetraenoic Acid => AMP + Diphosphate + (9Z,12Z,15Z,18Z)-Tetracosatetraenoyl Coenzyme A  (endoplasmic_reticulum)
   Genes: Acsl5

1016. Long-Chain-Fatty-Acid Coenzyme A Ligase (HMR_3001_EXP_1)
   ATP + CoA + (4Z,7Z,10Z,13Z,16Z)-Docosa-4,7,10,13,16-Pentaenoic Acid => AMP + (4Z,7Z,10Z,13Z,16Z)-Docosapentaenoyl Coenzyme A + Diphosphate  (endoplasmic_reticulum)
   Genes: Acsl4

1017. Long-Chain-Fatty-Acid Coenzyme A Ligase (HMR_3001_EXP_2)
   ATP + CoA + (4Z,7Z,10Z,13Z,16Z)-Docosa-4,7,10,13,16-Pentaenoic Acid => AMP + (4Z,7Z,10Z,13Z,16Z)-Docosapentaenoyl Coenzyme A + Diphosphate  (endoplasmic_reticulum)
   Genes: Acsbg1

1018. Long-Chain-Fatty-Acid Coenzyme A Ligase (HMR_3001_EXP_3)
   ATP + CoA + (4Z,7Z,10Z,13Z,16Z)-Docosa-4,7,10,13,16-Pentaenoic Acid => AMP + (4Z,7Z,10Z,13Z,16Z)-Docosapentaenoyl Coenzyme A + Diphosphate  (endoplasmic_reticulum)
   Genes: Acsl3

1019. Long-Chain-Fatty-Acid Coenzyme A Ligase (HMR_3001_EXP_4)
   ATP + CoA + (4Z,7Z,10Z,13Z,16Z)-Docosa-4,7,10,13,16-Pentaenoic Acid => AMP + (4Z,7Z,10Z,13Z,16Z)-Docosapentaenoyl Coenzyme A + Diphosphate  (endoplasmic_reticulum)
   Genes: Acsbg2

1020. Long-Chain-Fatty-Acid Coenzyme A Ligase (HMR_3001_EXP_5)
   ATP + CoA + (4Z,7Z,10Z,13Z,16Z)-Docosa-4,7,10,13,16-Pentaenoic Acid => AMP + (4Z,7Z,10Z,13Z,16Z)-Docosapentaenoyl Coenzyme A + Diphosphate  (endoplasmic_reticulum)
   Genes: Slc27a2

1021. Long-Chain-Fatty-Acid Coenzyme A Ligase (HMR_3001_EXP_6)
   ATP + CoA + (4Z,7Z,10Z,13Z,16Z)-Docosa-4,7,10,13,16-Pentaenoic Acid => AMP + (4Z,7Z,10Z,13Z,16Z)-Docosapentaenoyl Coenzyme A + Diphosphate  (endoplasmic_reticulum)
   Genes: Acsl1

1022. Long-Chain-Fatty-Acid Coenzyme A Ligase (HMR_3001_EXP_7)
   ATP + CoA + (4Z,7Z,10Z,13Z,16Z)-Docosa-4,7,10,13,16-Pentaenoic Acid => AMP + (4Z,7Z,10Z,13Z,16Z)-Docosapentaenoyl Coenzyme A + Diphosphate  (endoplasmic_reticulum)
   Genes: Acsl6

1023. Long-Chain-Fatty-Acid Coenzyme A Ligase (HMR_3001_EXP_8)
   ATP + CoA + (4Z,7Z,10Z,13Z,16Z)-Docosa-4,7,10,13,16-Pentaenoic Acid => AMP + (4Z,7Z,10Z,13Z,16Z)-Docosapentaenoyl Coenzyme A + Diphosphate  (endoplasmic_reticulum)
   Genes: Acsl5

1024. Long-Chain-Fatty-Acid Coenzyme A Ligase (HMR_3002_EXP_1)
   11Z,14Z-Eicosadienoic Acid + ATP + CoA => (11Z,14Z)-Icosadienoyl Coenzyme A + AMP + Diphosphate  (endoplasmic_reticulum)
   Genes: Acsl4

1025. Long-Chain-Fatty-Acid Coenzyme A Ligase (HMR_3002_EXP_2)
   11Z,14Z-Eicosadienoic Acid + ATP + CoA => (11Z,14Z)-Icosadienoyl Coenzyme A + AMP + Diphosphate  (endoplasmic_reticulum)
   Genes: Acsbg1

1026. Long-Chain-Fatty-Acid Coenzyme A Ligase (HMR_3002_EXP_3)
   11Z,14Z-Eicosadienoic Acid + ATP + CoA => (11Z,14Z)-Icosadienoyl Coenzyme A + AMP + Diphosphate  (endoplasmic_reticulum)
   Genes: Acsl3

1027. Long-Chain-Fatty-Acid Coenzyme A Ligase (HMR_3002_EXP_4)
   11Z,14Z-Eicosadienoic Acid + ATP + CoA => (11Z,14Z)-Icosadienoyl Coenzyme A + AMP + Diphosphate  (endoplasmic_reticulum)
   Genes: Acsbg2

1028. Long-Chain-Fatty-Acid Coenzyme A Ligase (HMR_3002_EXP_5)
   11Z,14Z-Eicosadienoic Acid + ATP + CoA => (11Z,14Z)-Icosadienoyl Coenzyme A + AMP + Diphosphate  (endoplasmic_reticulum)
   Genes: Slc27a2

1029. Long-Chain-Fatty-Acid Coenzyme A Ligase (HMR_3002_EXP_6)
   11Z,14Z-Eicosadienoic Acid + ATP + CoA => (11Z,14Z)-Icosadienoyl Coenzyme A + AMP + Diphosphate  (endoplasmic_reticulum)
   Genes: Acsl1

1030. Long-Chain-Fatty-Acid Coenzyme A Ligase (HMR_3002_EXP_7)
   11Z,14Z-Eicosadienoic Acid + ATP + CoA => (11Z,14Z)-Icosadienoyl Coenzyme A + AMP + Diphosphate  (endoplasmic_reticulum)
   Genes: Acsl6

1031. Long-Chain-Fatty-Acid Coenzyme A Ligase (HMR_3002_EXP_8)
   11Z,14Z-Eicosadienoic Acid + ATP + CoA => (11Z,14Z)-Icosadienoyl Coenzyme A + AMP + Diphosphate  (endoplasmic_reticulum)
   Genes: Acsl5

1032. Long-Chain-Fatty-Acid Coenzyme A Ligase (HMR_3003_EXP_1)
   13Z,16Z-Docosadienoic Acid + ATP + CoA => 13Z,16Z-Docosadienoyl Coenzyme A + AMP + Diphosphate  (endoplasmic_reticulum)
   Genes: Acsl4

1033. Long-Chain-Fatty-Acid Coenzyme A Ligase (HMR_3003_EXP_2)
   13Z,16Z-Docosadienoic Acid + ATP + CoA => 13Z,16Z-Docosadienoyl Coenzyme A + AMP + Diphosphate  (endoplasmic_reticulum)
   Genes: Acsbg1

1034. Long-Chain-Fatty-Acid Coenzyme A Ligase (HMR_3003_EXP_3)
   13Z,16Z-Docosadienoic Acid + ATP + CoA => 13Z,16Z-Docosadienoyl Coenzyme A + AMP + Diphosphate  (endoplasmic_reticulum)
   Genes: Acsl3

1035. Long-Chain-Fatty-Acid Coenzyme A Ligase (HMR_3003_EXP_4)
   13Z,16Z-Docosadienoic Acid + ATP + CoA => 13Z,16Z-Docosadienoyl Coenzyme A + AMP + Diphosphate  (endoplasmic_reticulum)
   Genes: Acsbg2

1036. Long-Chain-Fatty-Acid Coenzyme A Ligase (HMR_3003_EXP_5)
   13Z,16Z-Docosadienoic Acid + ATP + CoA => 13Z,16Z-Docosadienoyl Coenzyme A + AMP + Diphosphate  (endoplasmic_reticulum)
   Genes: Slc27a2

1037. Long-Chain-Fatty-Acid Coenzyme A Ligase (HMR_3003_EXP_6)
   13Z,16Z-Docosadienoic Acid + ATP + CoA => 13Z,16Z-Docosadienoyl Coenzyme A + AMP + Diphosphate  (endoplasmic_reticulum)
   Genes: Acsl1

1038. Long-Chain-Fatty-Acid Coenzyme A Ligase (HMR_3003_EXP_7)
   13Z,16Z-Docosadienoic Acid + ATP + CoA => 13Z,16Z-Docosadienoyl Coenzyme A + AMP + Diphosphate  (endoplasmic_reticulum)
   Genes: Acsl6

1039. Long-Chain-Fatty-Acid Coenzyme A Ligase (HMR_3003_EXP_8)
   13Z,16Z-Docosadienoic Acid + ATP + CoA => 13Z,16Z-Docosadienoyl Coenzyme A + AMP + Diphosphate  (endoplasmic_reticulum)
   Genes: Acsl5

1040. 2, 4-Dienoyl Coenzyme A Reductase (NADPH) (HMR_3446_EXP_1)
   2-Trans-Cis,Cis,Cis,Cis-4,8,11,14-Eicosapentaenoyl Coenzyme A + H+ + NADPH => Trans-3-Cis-8,11,14-Eicosatetraenoyl Coenzyme A + NADP+  (mitochondrion)
   Genes: Decr1

1041. Dodecenoyl Coenzyme A Isomerase (HMR_3447_EXP_1)
   Trans-3-Cis-8,11,14-Eicosatetraenoyl Coenzyme A => Trans-2-Cis,Cis,Cis-8,11,14-Eicosatetraenoyl Coenzyme A  (mitochondrion)
   Genes: Ech1

1042. Enoyl Coenzyme A Hydratase (HMR_3449_EXP_1)
   Trans-2-Cis,Cis,Cis-8,11,14-Eicosatetraenoyl Coenzyme A + H2O => 3(S)-Hydroxy-Dihomo-Gama-Linolenoyl Coenzyme A  (mitochondrion)
   Genes: Hadha

1043. 3-Hydroxyacyl Coenzyme A Dehydrogenase (HMR_3450_EXP_1)
   3(S)-Hydroxy-Dihomo-Gama-Linolenoyl Coenzyme A + NAD+ => 3-Oxo-Dihomo-Gama-Linolenoyl Coenzyme A + H+ + NADH  (mitochondrion)
   Genes: Hsd17b10

1044. Acetyl Coenzyme A C-Acyltransferase (HMR_3451_EXP_1)
   3-Oxo-Dihomo-Gama-Linolenoyl Coenzyme A + CoA => Acetyl Coenzyme A + Gamma-Linolenoyl Coenzyme A  (mitochondrion)
   Genes: Hadha

1045. Acetyl Coenzyme A C-Acyltransferase (HMR_3455_EXP_1)
   4Z,7Z,10Z-Hexadecatrienoyl Coenzyme A + Acetyl Coenzyme A => 3-Oxo-6Z,9Z,12Z-Octadecatrienoyl Coenzyme A + CoA  (mitochondrion)
   Genes: Hadha

1046. 3-Hydroxyacyl Coenzyme A Dehydrogenase (reversible) (HMR_3454_REV_EXP_1)
   3-Oxo-6Z,9Z,12Z-Octadecatrienoyl Coenzyme A + H+ + NADH => 3(S)-Hydroxy-6Z,9Z,12Z-Octadecatrienoyl Coenzyme A + NAD+  (mitochondrion)
   Genes: Hsd17b10

1047. 3-Hydroxyacyl Coenzyme A Dehydrogenase (HMR_3454_EXP_1)
   3(S)-Hydroxy-6Z,9Z,12Z-Octadecatrienoyl Coenzyme A + NAD+ => 3-Oxo-6Z,9Z,12Z-Octadecatrienoyl Coenzyme A + H+ + NADH  (mitochondrion)
   Genes: Hsd17b10

1048. 3-Hydroxyacyl Coenzyme A Dehydrogenase (reversible) (HMR_3454_REV_EXP_2)
   3-Oxo-6Z,9Z,12Z-Octadecatrienoyl Coenzyme A + H+ + NADH => 3(S)-Hydroxy-6Z,9Z,12Z-Octadecatrienoyl Coenzyme A + NAD+  (mitochondrion)
   Genes: Hadha

1049. 3-Hydroxyacyl Coenzyme A Dehydrogenase (HMR_3454_EXP_2)
   3(S)-Hydroxy-6Z,9Z,12Z-Octadecatrienoyl Coenzyme A + NAD+ => 3-Oxo-6Z,9Z,12Z-Octadecatrienoyl Coenzyme A + H+ + NADH  (mitochondrion)
   Genes: Hadha

1050. 3-Hydroxyacyl Coenzyme A Dehydrogenase (reversible) (HMR_3454_REV_EXP_3)
   3-Oxo-6Z,9Z,12Z-Octadecatrienoyl Coenzyme A + H+ + NADH => 3(S)-Hydroxy-6Z,9Z,12Z-Octadecatrienoyl Coenzyme A + NAD+  (mitochondrion)
   Genes: Hadh

1051. 3-Hydroxyacyl Coenzyme A Dehydrogenase (HMR_3454_EXP_3)
   3(S)-Hydroxy-6Z,9Z,12Z-Octadecatrienoyl Coenzyme A + NAD+ => 3-Oxo-6Z,9Z,12Z-Octadecatrienoyl Coenzyme A + H+ + NADH  (mitochondrion)
   Genes: Hadh

1052. Acetyl Coenzyme A C-Acyltransferase (reversible) (HMR_3455_REV_EXP_1)
   3-Oxo-6Z,9Z,12Z-Octadecatrienoyl Coenzyme A + CoA => 4Z,7Z,10Z-Hexadecatrienoyl Coenzyme A + Acetyl Coenzyme A  (mitochondrion)
   Genes: Hadha

1053. Acetyl Coenzyme A C-Acyltransferase (HMR_3455_EXP_2)
   4Z,7Z,10Z-Hexadecatrienoyl Coenzyme A + Acetyl Coenzyme A => 3-Oxo-6Z,9Z,12Z-Octadecatrienoyl Coenzyme A + CoA  (mitochondrion)
   Genes: Hadhb

1054. Acetyl Coenzyme A C-Acyltransferase (reversible) (HMR_3455_REV_EXP_2)
   3-Oxo-6Z,9Z,12Z-Octadecatrienoyl Coenzyme A + CoA => 4Z,7Z,10Z-Hexadecatrienoyl Coenzyme A + Acetyl Coenzyme A  (mitochondrion)
   Genes: Hadhb

1055. Acetyl Coenzyme A C-Acyltransferase (HMR_3455_EXP_3)
   4Z,7Z,10Z-Hexadecatrienoyl Coenzyme A + Acetyl Coenzyme A => 3-Oxo-6Z,9Z,12Z-Octadecatrienoyl Coenzyme A + CoA  (mitochondrion)
   Genes: Acaa2

1056. Acetyl Coenzyme A C-Acyltransferase (reversible) (HMR_3455_REV_EXP_3)
   3-Oxo-6Z,9Z,12Z-Octadecatrienoyl Coenzyme A + CoA => 4Z,7Z,10Z-Hexadecatrienoyl Coenzyme A + Acetyl Coenzyme A  (mitochondrion)
   Genes: Acaa2

1057. Medium-Chain Acyl Coenzyme A Dehydrogenase (HMR_3456_EXP_1)
   4Z,7Z,10Z-Hexadecatrienoyl Coenzyme A + Oxygen => 2E,4Z,7Z,10Z-Hexadecatetraenoyl Coenzyme A + Hydrogen Peroxide  (mitochondrion)
   Genes: Acadvl

1058. 2, 4-Dienoyl Coenzyme A Reductase (NADPH) (HMR_3457_EXP_1)
   2E,4Z,7Z,10Z-Hexadecatetraenoyl Coenzyme A + H+ + NADPH => 3Z,7Z,10Z-Hexadecatrienoyl Coenzyme A + NADP+  (mitochondrion)
   Genes: Decr1

1059. 2, 4-Dienoyl Coenzyme A Reductase (NADPH) (reversible) (HMR_3457_REV_EXP_1)
   3Z,7Z,10Z-Hexadecatrienoyl Coenzyme A + NADP+ => 2E,4Z,7Z,10Z-Hexadecatetraenoyl Coenzyme A + H+ + NADPH  (mitochondrion)
   Genes: Decr1

1060. 2, 4-Dienoyl Coenzyme A Reductase (NADPH) (HMR_3457_EXP_2)
   2E,4Z,7Z,10Z-Hexadecatetraenoyl Coenzyme A + H+ + NADPH => 3Z,7Z,10Z-Hexadecatrienoyl Coenzyme A + NADP+  (mitochondrion)
   Genes: Decr2

1061. 2, 4-Dienoyl Coenzyme A Reductase (NADPH) (reversible) (HMR_3457_REV_EXP_2)
   3Z,7Z,10Z-Hexadecatrienoyl Coenzyme A + NADP+ => 2E,4Z,7Z,10Z-Hexadecatetraenoyl Coenzyme A + H+ + NADPH  (mitochondrion)
   Genes: Decr2

1062. Medium-Chain Acyl Coenzyme A Dehydrogenase (HMR_3456_EXP_2)
   4Z,7Z,10Z-Hexadecatrienoyl Coenzyme A + Oxygen => 2E,4Z,7Z,10Z-Hexadecatetraenoyl Coenzyme A + Hydrogen Peroxide  (mitochondrion)
   Genes: Acadl

1063. Medium-Chain Acyl Coenzyme A Dehydrogenase (HMR_3456_EXP_3)
   4Z,7Z,10Z-Hexadecatrienoyl Coenzyme A + Oxygen => 2E,4Z,7Z,10Z-Hexadecatetraenoyl Coenzyme A + Hydrogen Peroxide  (mitochondrion)
   Genes: Acadm

1064. Medium-Chain Acyl Coenzyme A Dehydrogenase (HMR_3456_EXP_4)
   4Z,7Z,10Z-Hexadecatrienoyl Coenzyme A + Oxygen => 2E,4Z,7Z,10Z-Hexadecatetraenoyl Coenzyme A + Hydrogen Peroxide  (mitochondrion)
   Genes: Acad9

1065. Medium-Chain Acyl Coenzyme A Dehydrogenase (HMR_3452_EXP_1)
   FAD + Gamma-Linolenoyl Coenzyme A => 2E,6Z,9Z,12Z-Octadecatetraenoyl Coenzyme A + FADH2  (mitochondrion)
   Genes: Acadvl

1066. Enoyl Coenzyme A Hydratase (HMR_3453_EXP_1)
   2E,6Z,9Z,12Z-Octadecatetraenoyl Coenzyme A + H2O => 3(S)-Hydroxy-6Z,9Z,12Z-Octadecatrienoyl Coenzyme A  (mitochondrion)
   Genes: Hadha

1067. Enoyl Coenzyme A Hydratase (HMR_3453_EXP_2)
   2E,6Z,9Z,12Z-Octadecatetraenoyl Coenzyme A + H2O => 3(S)-Hydroxy-6Z,9Z,12Z-Octadecatrienoyl Coenzyme A  (mitochondrion)
   Genes: Echs1

1068. Medium-Chain Acyl Coenzyme A Dehydrogenase (HMR_3452_EXP_2)
   FAD + Gamma-Linolenoyl Coenzyme A => 2E,6Z,9Z,12Z-Octadecatetraenoyl Coenzyme A + FADH2  (mitochondrion)
   Genes: Acadl

1069. Medium-Chain Acyl Coenzyme A Dehydrogenase (HMR_3452_EXP_3)
   FAD + Gamma-Linolenoyl Coenzyme A => 2E,6Z,9Z,12Z-Octadecatetraenoyl Coenzyme A + FADH2  (mitochondrion)
   Genes: Acadm

1070. Medium-Chain Acyl Coenzyme A Dehydrogenase (HMR_3452_EXP_4)
   FAD + Gamma-Linolenoyl Coenzyme A => 2E,6Z,9Z,12Z-Octadecatetraenoyl Coenzyme A + FADH2  (mitochondrion)
   Genes: Acad9

1071. Acetyl Coenzyme A C-Acyltransferase (HMR_3451_EXP_2)
   3-Oxo-Dihomo-Gama-Linolenoyl Coenzyme A + CoA => Acetyl Coenzyme A + Gamma-Linolenoyl Coenzyme A  (mitochondrion)
   Genes: Hadhb

1072. Acetyl Coenzyme A C-Acyltransferase (HMR_3451_EXP_3)
   3-Oxo-Dihomo-Gama-Linolenoyl Coenzyme A + CoA => Acetyl Coenzyme A + Gamma-Linolenoyl Coenzyme A  (mitochondrion)
   Genes: Acaa2

1073. 3-Hydroxyacyl Coenzyme A Dehydrogenase (HMR_3450_EXP_2)
   3(S)-Hydroxy-Dihomo-Gama-Linolenoyl Coenzyme A + NAD+ => 3-Oxo-Dihomo-Gama-Linolenoyl Coenzyme A + H+ + NADH  (mitochondrion)
   Genes: Hadha

1074. 3-Hydroxyacyl Coenzyme A Dehydrogenase (HMR_3450_EXP_3)
   3(S)-Hydroxy-Dihomo-Gama-Linolenoyl Coenzyme A + NAD+ => 3-Oxo-Dihomo-Gama-Linolenoyl Coenzyme A + H+ + NADH  (mitochondrion)
   Genes: Hadh

1075. Enoyl Coenzyme A Hydratase (HMR_3449_EXP_2)
   Trans-2-Cis,Cis,Cis-8,11,14-Eicosatetraenoyl Coenzyme A + H2O => 3(S)-Hydroxy-Dihomo-Gama-Linolenoyl Coenzyme A  (mitochondrion)
   Genes: Echs1

1076. Dodecenoyl Coenzyme A Isomerase (HMR_3447_EXP_2)
   Trans-3-Cis-8,11,14-Eicosatetraenoyl Coenzyme A => Trans-2-Cis,Cis,Cis-8,11,14-Eicosatetraenoyl Coenzyme A  (mitochondrion)
   Genes: Eci1

1077. Dodecenoyl Coenzyme A Isomerase (HMR_3447_EXP_3)
   Trans-3-Cis-8,11,14-Eicosatetraenoyl Coenzyme A => Trans-2-Cis,Cis,Cis-8,11,14-Eicosatetraenoyl Coenzyme A  (mitochondrion)
   Genes: Eci2

1078. 2, 4-Dienoyl Coenzyme A Reductase (NADPH) (HMR_3446_EXP_2)
   2-Trans-Cis,Cis,Cis,Cis-4,8,11,14-Eicosapentaenoyl Coenzyme A + H+ + NADPH => Trans-3-Cis-8,11,14-Eicosatetraenoyl Coenzyme A + NADP+  (mitochondrion)
   Genes: Decr2

1079. Medium-Chain Acyl Coenzyme A Dehydrogenase (HMR_3448_EXP_1)
   Dihomo-Gamma-Linolenyl Coenzyme A + FAD => Trans-2-Cis,Cis,Cis-8,11,14-Eicosatetraenoyl Coenzyme A + FADH2  (mitochondrion)
   Genes: Acadvl

1080. Medium-Chain Acyl Coenzyme A Dehydrogenase (HMR_3448_EXP_2)
   Dihomo-Gamma-Linolenyl Coenzyme A + FAD => Trans-2-Cis,Cis,Cis-8,11,14-Eicosatetraenoyl Coenzyme A + FADH2  (mitochondrion)
   Genes: Acadl

1081. Medium-Chain Acyl Coenzyme A Dehydrogenase (HMR_3448_EXP_3)
   Dihomo-Gamma-Linolenyl Coenzyme A + FAD => Trans-2-Cis,Cis,Cis-8,11,14-Eicosatetraenoyl Coenzyme A + FADH2  (mitochondrion)
   Genes: Acadm

1082. Medium-Chain Acyl Coenzyme A Dehydrogenase (HMR_3448_EXP_4)
   Dihomo-Gamma-Linolenyl Coenzyme A + FAD => Trans-2-Cis,Cis,Cis-8,11,14-Eicosatetraenoyl Coenzyme A + FADH2  (mitochondrion)
   Genes: Acad9

1083. B-ketoacyl synthetase (palmitate, n-C16:0) (KAS8_EXP_1), EC 2.3.1.41, 2.3.1.85
   Acetyl Coenzyme A + 20 H+ + 7 Malonyl Coenzyme A + 14 NADPH => 7 CO2 + 8 CoA + 6 H2O + Hexadecanoate (N-C16:0) + 14 NADP+  (cytoplasm)
   Genes: Fasn

1084. Fatty acid synthase  n C180 (FAS180), EC 2.3.1.85
   3 H+ + Hexadecanoate (N-C16:0) + Malonyl Coenzyme A + 2 NADPH => CO2 + CoA + H2O + 2 NADP+ + Octadecanoate (N-C18:0)  (cytoplasm)

1085. B-ketoacyl synthetase (palmitate, n-C16:0) (KAS8_EXP_2), EC 2.3.1.41, 2.3.1.85
   Acetyl Coenzyme A + 20 H+ + 7 Malonyl Coenzyme A + 14 NADPH => 7 CO2 + 8 CoA + 6 H2O + Hexadecanoate (N-C16:0) + 14 NADP+  (cytoplasm)
   Genes: Fasn and Elovl6 and Elovl5 and Elovl2

1086. RE0569 (RE0569E)
   Arachidoyl Coenzyme A + H+ + Malonyl Coenzyme A => 3-Oxodocosanoyl Coenzyme A + CO2 + CoA  (extracellular)
   Genes: Loxl2

1087. HMR 2558 (HMR_2558)
   15(S)-Hydroperoxy-Epe + H+ + NADH => 15S-Hydroperoxyeicosatetraenoate + NAD+  (cytoplasm)

1088. HMR 2560 (HMR_2560)
   15R-Hydroxy-5Z,8Z,11Z,13E,17Z-Eicosapentaenoic Acid + H2O + NAD+ => 15(S)-Hydroperoxy-Epe + H+ + NADH  (cytoplasm)

1089. HMR 2560 (reversible) (HMR_2560_REV)
   15(S)-Hydroperoxy-Epe + H+ + NADH => 15R-Hydroxy-5Z,8Z,11Z,13E,17Z-Eicosapentaenoic Acid + H2O + NAD+  (cytoplasm)

1090. HMR 2571 (HMR_2571)
   15R-Hydroxy-5Z,8Z,11Z,13E,17Z-Eicosapentaenoic Acid + H2O + NAD+ => 15(S)-Hydroperoxy-Epe + H+ + NADH  (endoplasmic_reticulum)

1091. HMR 2571 (reversible) (HMR_2571_REV)
   15(S)-Hydroperoxy-Epe + H+ + NADH => 15R-Hydroxy-5Z,8Z,11Z,13E,17Z-Eicosapentaenoic Acid + H2O + NAD+  (endoplasmic_reticulum)